ubiquinol-7 biosynthesis (prokaryotic) in an organism or community that the file does not name
Subsystem of Generated from BioCyc Pathway/Genome Database (eriwitt/SBMLComp), a genome-scale metabolic model of an organism or community that the file does not name. It holds 3 reactions and 3 genes.
The model file names no subsystems; reactions are grouped by the subsystem or pathway that their identifiers have in BiGG, VMH, KEGG or MetaCyc, so a group may be only a fragment of its pathway.

- S-adenosyl-L-methionine + 3-demethylubiquinol-7 => H+ + ubiquinol-7 + S-adenosyl-L-homocysteine in the CCO-CYTOSOL. 3-demethylubiquinone-7 3-O-methyltransferase (EC 2.1.1.64), encoded by Sfum_3425.
- all-trans-heptaprenyl diphosphate + 4-hydroxybenzoate => 3-heptaprenyl-4-hydroxybenzoate + diphosphate in the CCO-CYTOSOL. RXN-9222 (EC 2.5.1.39), encoded by Sfum_0288.
- H+ + 3-heptaprenyl-4-hydroxybenzoate <=> 2-heptaprenylphenol + CO2 in the CCO-CYTOSOL. RXN-9223 (EC 4.1.1.98), encoded by Sfum_0287.